A KEGG organism pathway
Organism: Sinorhizobium fredii USDA 257 (Prokaryotes > Bacteria > Alphaproteobacteria > Sinorhizobium)
Projected from a reference pathway through KEGG orthologs, so not all of it need apply to this organism.

Genes:
- USDA257_c52210: 5-formyltetrahydrofolate cyclo-ligase family protein [K01934; EC 6.3.3.2]
- USDA257_c44450: dhfrIII: dihydrofolate reductase type 3 [K00287; EC 1.5.1.3]
- glyA (USDA257_c09310): pyridoxal-phosphate-dependent serine hydroxymethyltransferase [K00600; EC 2.1.2.1]
- thyA (USDA257_c44470): thymidylate synthase ThyA [K00560; EC 2.1.1.45]
- metH1 (USDA257_c42440): methionine synthase MetH [K00548; EC 2.1.1.13]
- metH2 (USDA257_c42610): methionine synthase MetH [K00548; EC 2.1.1.13]
- metH3 (USDA257_c54630): methionine synthase MetH [K00548; EC 2.1.1.13]

Name of this pathway: Folate transport and metabolism - Sinorhizobium fredii USDA 257
KEGG pathway sfd04981
Class: Organismal Systems > Digestive system
